# Metabolic pathways - Campylobacter jejuni subsp. jejuni PT14 (part 5 of 5)
KEGG pathway cjp01100
Organism: Campylobacter jejuni subsp. jejuni PT14 (Prokaryotes > Bacteria > Campylobacterota > Campylobacter)
Derived from the reference map by orthology, which does not show that the pathway is active here.

## Further reactions
* dCTP <=> dUTP. dCTP + H2O <=> dUTP + Ammonia (R02325, EC 3.5.4.13). Catalysed by dCTP deaminase: dcd (A911_06275).
* dUDP <=> dUMP. ATP + dUMP <=> ADP + dUDP (R02098, EC 2.7.4.9). Catalysed by dTMP kinase: tmk.
* L-Serine <=> D-Serine (R00589, EC 5.1.1.10). Catalysed by amino-acid racemase: A911_00400.
* L-Serine <=> Dehydroalanine. L-Serine <=> Dehydroalanine + H2O (R00590, EC 4.3.1.17). Catalysed by L-serine dehydratase: A911_07820.
* L-Serine <=> 5,10-Methylenetetrahydromethanopterin. L-Serine + 5,6,7,8-Tetrahydromethanopterin <=> 5,10-Methylenetetrahydromethanopterin + Glycine + H2O (R09099, EC 2.1.2.1). Catalysed by glycine hydroxymethyltransferase: A911_01955.
* Uroporphyrinogen I <=> Coproporphyrinogen I. Uroporphyrinogen I <=> Coproporphyrinogen I + 4 CO2 (R04972, EC 4.1.1.37). Catalysed by uroporphyrinogen decarboxylase: hemE.
* Hydroxyproline <=> L-1-Pyrroline-3-hydroxy-5-carboxylate. Hydroxyproline + NAD+ <=> L-1-Pyrroline-3-hydroxy-5-carboxylate + NADH + H+ (R03291, EC 1.5.1.2). Catalysed by pyrroline-5-carboxylate reductase: A911_05205.
* Hydroxyproline <=> L-1-Pyrroline-3-hydroxy-5-carboxylate. Hydroxyproline + NADP+ <=> L-1-Pyrroline-3-hydroxy-5-carboxylate + NADPH + H+ (R03293, EC 1.5.1.2). Catalysed by pyrroline-5-carboxylate reductase: A911_05205.
* alpha-D-Ribose 1-phosphate <=> D-Ribose 5-phosphate (R01057, EC 5.4.2.2). Catalysed by phosphomannomutase / phosphoglucomutase: A911_06845.
* UMP <=> UTP. UTP + H2O <=> UMP + Diphosphate (R00662, EC 3.6.1.-). Catalysed by nucleoside triphosphate pyrophosphatase: A911_02475.
* UMP <=> Uridine. UMP + H2O <=> Uridine + Orthophosphate (R00963, EC 3.1.3.5). Catalysed by 5'/3'-nucleotidase: surE.
* UMP <=> Uracil. UMP + Diphosphate <=> Uracil + 5-Phospho-alpha-D-ribose 1-diphosphate (R00966, EC 2.4.2.9). Catalysed by uracil phosphoribosyltransferase: upp (A911_06245).
* Thiamin diphosphate <=> Thiamin triphosphate. Thiamin diphosphate + ADP <=> Thiamin triphosphate + AMP (R11319, EC 2.7.4.3). Catalysed by adenylate kinase: adk.
* Inositol 1-phosphate <=> myo-Inositol. Inositol 1-phosphate + H2O <=> myo-Inositol + Orthophosphate (R01185, EC 3.1.3.25). Catalysed by myo-inositol-1(or 4)-monophosphatase: A911_00615.
* 2-Polyprenyl-6-methoxy-1,4-benzoquinone <=> 2-Polyprenyl-3-methyl-6-methoxy-1,4-benzoquinone. 2-Polyprenyl-6-methoxy-1,4-benzoquinone + S-Adenosyl-L-methionine <=> 2-Polyprenyl-3-methyl-6-methoxy-1,4-benzoquinone + S-Adenosyl-L-homocysteine (R08774). Catalysed by demethylmenaquinone methyltransferase / 2-methoxy-6-polyprenyl-1,4-benzoquinol methylase: ubiE.
* Links Ubiquinol and Ubiquinone. 2 Ubiquinol + Oxygen + 4 H+ <=> 2 Ubiquinone + 2 H2O + 4 H+ (R11325, EC 7.1.1.7). Catalysed by cytochrome bd ubiquinol oxidase subunit I: A911_00385; cytochrome bd ubiquinol oxidase subunit II: A911_00390.
* meso-2,6-Diaminoheptanedioate <=> UDP-N-acetylmuramoyl-L-alanyl-gamma-D-glutamyl-meso-2,6-diaminopimelate. ATP + UDP-N-acetylmuramoyl-L-alanyl-D-glutamate + meso-2,6-Diaminoheptanedioate <=> ADP + Orthophosphate + UDP-N-acetylmuramoyl-L-alanyl-gamma-D-glutamyl-meso-2,6-diaminopimelate (R02788, EC 6.3.2.13). Catalysed by UDP-N-acetylmuramoyl-L-alanyl-D-glutamate--2,6-diaminopimelate ligase: murE (A911_07905).
* UDP-N-acetylmuramoyl-L-alanyl-gamma-D-glutamyl-meso-2,6-diaminopimelate <=> UDP-N-acetylmuramoyl-L-alanyl-D-glutamyl-6-carboxy-L-lysyl-D-alanyl-D-alanine. ATP + UDP-N-acetylmuramoyl-L-alanyl-gamma-D-glutamyl-meso-2,6-diaminopimelate + D-Alanyl-D-alanine <=> ADP + Orthophosphate + UDP-N-acetylmuramoyl-L-alanyl-D-glutamyl-6-carboxy-L-lysyl-D-alanyl-D-alanine (R04617, EC 6.3.2.10). Catalysed by UDP-N-acetylmuramoyl-tripeptide--D-alanyl-D-alanine ligase: A911_03855.
* UDP-N-acetylmuramoyl-L-alanyl-D-glutamyl-6-carboxy-L-lysyl-D-alanyl-D-alanine <=> Undecaprenyl-diphospho-N-acetylmuramoyl-L-alanyl-D-glutamyl-meso-2,6-diaminopimeloyl-D-alanyl-D-alanine. UDP-N-acetylmuramoyl-L-alanyl-D-glutamyl-6-carboxy-L-lysyl-D-alanyl-D-alanine + di-trans,poly-cis-Undecaprenyl phosphate <=> UMP + Undecaprenyl-diphospho-N-acetylmuramoyl-L-alanyl-D-glutamyl-meso-2,6-diaminopimeloyl-D-alanyl-D-alanine (R05630, EC 2.7.8.13). Catalysed by phospho-N-acetylmuramoyl-pentapeptide-transferase: mraY (A911_02110).
* Undecaprenyl-diphospho-N-acetylmuramoyl-L-alanyl-D-glutamyl-meso-2,6-diaminopimeloyl-D-alanyl-D-alanine <=> Undecaprenyl-diphospho-N-acetylmuramoyl-(N-acetylglucosamine)-L-alanyl-D-glutamyl-meso-2,6-diaminopimeloyl-D-alanyl-D-alanine. Undecaprenyl-diphospho-N-acetylmuramoyl-L-alanyl-D-glutamyl-meso-2,6-diaminopimeloyl-D-alanyl-D-alanine + UDP-N-acetyl-alpha-D-glucosamine <=> Undecaprenyl-diphospho-N-acetylmuramoyl-(N-acetylglucosamine)-L-alanyl-D-glutamyl-meso-2,6-diaminopimeloyl-D-alanyl-D-alanine + UDP (R05032, EC 2.4.1.227). Catalysed by UDP-N-acetylglucosamine--N-acetylmuramyl-(pentapeptide) pyrophosphoryl-undecaprenol N-acetylglucosamine transferase: murG (A911_05020).
* 3-Indoleacetonitrile <=> Indole-3-acetate. 3-Indoleacetonitrile + 2 H2O <=> Indole-3-acetate + Ammonia (R03093, EC 3.5.5.1). Catalysed by nitrilase: A911_05110.
* 3-Hydroxyanthranilate <=> Cinnavalininate. 2 3-Hydroxyanthranilate + 4 Oxygen <=> Cinnavalininate + 2 Superoxide + 2 Hydrogen peroxide + 2 H+ (R02670, EC 1.11.1.6). Catalysed by catalase: A911_06730.
* Nicotinate D-ribonucleotide <=> Nicotinate. Nicotinate D-ribonucleotide + Diphosphate + ADP + Orthophosphate <=> Nicotinate + 5-Phospho-alpha-D-ribose 1-diphosphate + ATP + H2O + H+ (R01724, EC 6.3.4.21). Catalysed by nicotinate phosphoribosyltransferase: A911_01110.
* Nicotinate D-ribonucleotide <=> Nicotinate D-ribonucleoside. Nicotinate D-ribonucleotide + H2O <=> Nicotinate D-ribonucleoside + Orthophosphate (R03346, EC 3.1.3.5). Catalysed by 5'/3'-nucleotidase: surE.
* NAD+ <=> NADP+. ATP + NAD+ <=> ADP + NADP+ (R00104, EC 2.7.1.23). Catalysed by NAD+ kinase: pnk (A911_03130).
* NAD+ <=> Nicotinamide. NAD+ + Histone N6-acetyl-L-lysine + H2O <=> Nicotinamide + Histone-L-lysine + O-Acetyl-ADP-ribose + H+ (R10633, EC 2.3.1.286). Catalysed by NAD-dependent protein deacetylase/lipoamidase: A911_05080.
* NAD+ <=> Nicotinamide. NAD+ + Protein N6-acetyl-L-lysine + H2O <=> Nicotinamide + Protein lysine + O-Acetyl-ADP-ribose + H+ (R10634, EC 2.3.1.286). Catalysed by NAD-dependent protein deacetylase/lipoamidase: A911_05080.
* dGDP <=> dGTP. dGTP + Pyruvate <=> dGDP + Phosphoenolpyruvate (R01858, EC 2.7.1.40). Catalysed by pyruvate kinase: A911_01905.
* dGDP <=> dGMP. ATP + dGMP <=> ADP + dGDP (R02090, EC 2.7.4.8). Catalysed by guanylate kinase: gmk.
* L-Alanine <=> D-Alanine (R00401, EC 5.1.1.1). Catalysed by alanine racemase: alr (A911_04375).
* Formate <=> CO2. Formate + NAD+ <=> H+ + CO2 + NADH (R00519, EC 1.17.1.9). Catalysed by formate dehydrogenase major subunit: A911_07280, A911_07285; formate dehydrogenase iron-sulfur subunit: A911_07275; formate dehydrogenase subunit gamma: A911_07270.
* L-Arginine <=> D-Arginine (R00567, EC 5.1.1.10). Catalysed by amino-acid racemase: A911_00400.
* Indole <=> L-Tryptophan. L-Serine + Indole <=> L-Tryptophan + H2O (R00674, EC 4.2.1.20). Catalysed by tryptophan synthase alpha chain: trpA; tryptophan synthase beta chain: A911_01685.
* O-Phospho-L-serine <=> L-Cysteine. O-Phospho-L-serine + Hydrogen sulfide <=> L-Cysteine + Orthophosphate (R07274, EC 2.5.1.47). Catalysed by cysteine synthase: A911_04405.
* Thiamine <=> 5-(2-Hydroxyethyl)-4-methylthiazole + 4-Amino-5-hydroxymethyl-2-methylpyrimidine. Thiamine + H2O <=> 4-Amino-5-hydroxymethyl-2-methylpyrimidine + 5-(2-Hydroxyethyl)-4-methylthiazole + H+ (R02133, EC 3.5.99.2). Catalysed by thiaminase (transcriptional activator TenA): A911_02145.
* 4-Amino-5-aminomethyl-2-methylpyrimidine <=> 4-Amino-5-hydroxymethyl-2-methylpyrimidine. 4-Amino-5-aminomethyl-2-methylpyrimidine + H2O <=> 4-Amino-5-hydroxymethyl-2-methylpyrimidine + Ammonia (R09993, EC 3.5.99.2). Catalysed by thiaminase (transcriptional activator TenA): A911_02145.
* dTTP <=> dTMP. dTTP + H2O <=> dTMP + Diphosphate (R11323, EC 3.6.1.-). Catalysed by nucleoside triphosphate pyrophosphatase: A911_02475.
* Thymidine <=> dTMP. dTMP + H2O <=> Thymidine + Orthophosphate (R01569, EC 3.1.3.5). Catalysed by 5'/3'-nucleotidase: surE.
* 7,8-Diaminononanoate <=> 8-Amino-7-(carboxyamino)nonanoate. 7,8-Diaminononanoate + CO2 <=> 8-Amino-7-(carboxyamino)nonanoate (R12933, EC 6.3.3.3). Catalysed by dethiobiotin synthetase: A911_01485.
* Biotin <=> Biotinyl-5'-AMP. ATP + Biotin <=> Diphosphate + Biotinyl-5'-AMP (R01074, EC 6.3.4.15). Catalysed by BirA family transcriptional regulator, biotin operon repressor / biotin---[acetyl-CoA-carboxylase] ligase: A911_00470.
* Biotinyl-5'-AMP <=> Holo-[carboxylase]. Biotinyl-5'-AMP + Apo-[carboxylase] <=> AMP + Holo-[carboxylase] (R05145, EC 6.3.4.15). Catalysed by BirA family transcriptional regulator, biotin operon repressor / biotin---[acetyl-CoA-carboxylase] ligase: A911_00470.
* HCO3- <=> CO2. HCO3- + H+ <=> CO2 + H2O (R10092, EC 4.2.1.1). Catalysed by carbonic anhydrase: A911_01145; carbonic anhydrase: A911_01105.
* Reduced FMN <=> Prenylated FMNH2. Dimethylallyl phosphate + Reduced FMN <=> Prenylated FMNH2 + Orthophosphate (R11225, EC 2.5.1.129). Catalysed by flavin prenyltransferase: A911_03720.
* Trimethylamine <=> Trimethylamine N-oxide. Trimethylamine + 2 Ferricytochrome c + H2O <=> Trimethylamine N-oxide + 2 Ferrocytochrome c + 2 H+ (R02560, EC 1.7.2.3). Catalysed by trimethylamine-N-oxide reductase (cytochrome c): A911_01275.
* Molybdoenzyme molybdenum cofactor <=> Guanylyl molybdenum cofactor. Molybdoenzyme molybdenum cofactor + GTP <=> Guanylyl molybdenum cofactor + Diphosphate (R11581, EC 2.7.7.77). Catalysed by molybdenum cofactor guanylyltransferase: A911_06560.
* 5-Oxoproline <=> L-Glutamate. ATP + 5-Oxoproline + 2 H2O <=> ADP + Orthophosphate + L-Glutamate (R00251, EC 3.5.2.9). Catalysed by 5-oxoprolinase (ATP-hydrolysing) subunit A: A911_07420.
* Propanoate <=> Propanoyl-CoA. ATP + Propanoate + CoA <=> AMP + Diphosphate + Propanoyl-CoA (R00925, EC 6.2.1.1). Catalysed by acetyl-CoA synthetase: A911_07400.
* Propanoate <=> Propanoyl phosphate. ATP + Propanoate <=> ADP + Propanoyl phosphate (R01353, EC 2.7.2.1). Catalysed by acetate kinase: A911_03355.
* myo-Inositol 4-phosphate <=> myo-Inositol. myo-Inositol 4-phosphate + H2O <=> myo-Inositol + Orthophosphate (R01186, EC 3.1.3.25). Catalysed by myo-inositol-1(or 4)-monophosphatase: A911_00615.
* Agmatine <=> N-Carbamoylputrescine. Agmatine + H2O <=> N-Carbamoylputrescine + Ammonia (R01416, EC 3.5.3.12). Catalysed by agmatine deiminase: A911_04590.
* N-Carbamoylputrescine <=> Putrescine. N-Carbamoylputrescine + H2O <=> Putrescine + CO2 + Ammonia (R01152, EC 3.5.1.53). Catalysed by N-carbamoylputrescine amidase: A911_04580.
* Agmatine <=> N1-[(S)-3-amino-3-carboxypropyl]agmatine. N1-[(S)-3-amino-3-carboxypropyl]agmatine + NADP+ + H2O <=> Agmatine + L-Aspartate 4-semialdehyde + NADPH + H+ (R13291, EC 1.5.1.55). Catalysed by carboxyaminopropylagmatine dehydrogenase: A911_00830.
* N1-[(S)-3-amino-3-carboxypropyl]agmatine <=> N1-(3-Aminopropyl)agmatine. N1-[(S)-3-amino-3-carboxypropyl]agmatine <=> N1-(3-Aminopropyl)agmatine + CO2 (R13284, EC 4.1.1.127). Catalysed by carboxyaminopropylagmatine decarboxylase: A911_07300.
* L-Glutamate 5-semialdehyde <=> L-Glutamate. L-Glutamate 5-semialdehyde + NAD+ + H2O <=> L-Glutamate + NADH + H+ (R00245, EC 1.2.1.88). Catalysed by RHH-type transcriptional regulator, proline utilization regulon repressor / proline dehydrogenase / delta 1-pyrroline-5-carboxylate dehydrogenase: A911_07240.
* 3'-Phosphoadenylyl sulfate <=> Adenylyl sulfate. 3'-Phosphoadenylyl sulfate + H2O <=> Adenylyl sulfate + Orthophosphate (R00508, EC 3.1.3.7). Catalysed by 3'(2'), 5'-bisphosphate nucleotidase: A911_08100.
* sn-Glycerol 3-phosphate <=> Glycerone phosphate. sn-Glycerol 3-phosphate + NAD+ <=> Glycerone phosphate + NADH + H+ (R00842, EC 1.1.1.94). Catalysed by glycerol-3-phosphate dehydrogenase (NAD(P)+): gpsA (A911_05800).
* sn-Glycerol 3-phosphate <=> Glycerone phosphate. sn-Glycerol 3-phosphate + NADP+ <=> Glycerone phosphate + NADPH + H+ (R00844, EC 1.1.1.94). Catalysed by glycerol-3-phosphate dehydrogenase (NAD(P)+): gpsA.
* sn-Glycerol 3-phosphate <=> 1-Acyl-sn-glycerol 3-phosphate. Acyl phosphate + sn-Glycerol 3-phosphate <=> 1-Acyl-sn-glycerol 3-phosphate + Orthophosphate (R12241, EC 2.3.1.275). Catalysed by acyl phosphate:glycerol-3-phosphate acyltransferase: A911_01730.
* 1-Organyl-2-lyso-sn-glycero-3-phosphocholine <=> 1-Radyl-2-acyl-sn-glycero-3-phosphocholine. 1-Radyl-2-acyl-sn-glycero-3-phosphocholine + H2O <=> 1-Organyl-2-lyso-sn-glycero-3-phosphocholine + Carboxylate (R07387, EC 3.1.1.4). Catalysed by phospholipase A1/A2: A911_06565.
* 1,2-Diacyl-sn-glycerol <=> Phosphatidate. ATP + 1,2-Diacyl-sn-glycerol <=> ADP + Phosphatidate (R02240, EC 2.7.1.107). Catalysed by diacylglycerol kinase (ATP): A911_01240.
* CDP-diacylglycerol <=> Phosphatidylglycerophosphate. CDP-diacylglycerol + sn-Glycerol 3-phosphate <=> CMP + Phosphatidylglycerophosphate (R01801, EC 2.7.8.5). Catalysed by CDP-diacylglycerol---glycerol-3-phosphate 3-phosphatidyltransferase: A911_05160.
* Phosphatidylglycerophosphate <=> Phosphatidylglycerol. Phosphatidylglycerophosphate + H2O <=> Phosphatidylglycerol + Orthophosphate (R02029, EC 3.1.3.27). Catalysed by phosphatidylglycerophosphatase A: A911_07750.
* D-Glucose 6-phosphate <=> D-Fructose 6-phosphate (R00771, EC 5.3.1.9). Catalysed by glucose-6-phosphate isomerase: A911_07390.
* Cys-Gly <=> Glycine + L-Cysteine. Cys-Gly + H2O <=> L-Cysteine + Glycine (R00899, EC 3.4.11.1, 3.4.13.-). Catalysed by leucyl aminopeptidase: A911_04490; dipeptidase D: A911_04730.
* R-S-Cysteinylglycine <=> S-Substituted L-cysteine. R-S-Cysteinylglycine + H2O <=> S-Substituted L-cysteine + Glycine (R04951, EC 3.4.11.1, 3.4.13.-). Catalysed by leucyl aminopeptidase: A911_04490; dipeptidase D: A911_04730.
* Nitroalkane <=> Nitrite. Ethylnitronate + Oxygen + Reduced FMN <=> Acetaldehyde + Nitrite + FMN + H2O (R00025, EC 1.13.12.16). Catalysed by nitronate monooxygenase: A911_06170.
* L-Asparagine <=> L-Aspartate. L-Asparagine + H2O <=> L-Aspartate + Ammonia (R00485, EC 3.5.1.1). Catalysed by L-asparaginase: A911_00140.
* Nitrile <=> Ammonia. Nitrile + 2 H2O <=> Carboxylate + Ammonia (R00540, EC 3.5.5.1). Catalysed by nitrilase: A911_05110.
* ITP <=> IMP. ITP + H2O <=> IMP + Diphosphate (R00720, EC 3.6.1.66). Catalysed by XTP/dITP diphosphohydrolase: A911_06675.
* ITP <=> IDP. ATP + IDP <=> ADP + ITP (R00722, EC 2.7.4.6). Catalysed by nucleoside-diphosphate kinase: ndk.
* Ethanol <=> Acetaldehyde. Ethanol + NADP+ <=> Acetaldehyde + NADPH + H+ (R00746, EC 1.1.1.2). Catalysed by alcohol dehydrogenase (NADP+): A911_07455.
* O-Acetyl-L-homoserine <=> L-Homocysteine. O-Acetyl-L-homoserine + Hydrogen sulfide <=> L-Homocysteine + Acetate (R01287, EC 2.5.1.49). Catalysed by O-acetylhomoserine (thiol)-lyase: A911_08315.
* Acyl-[acyl-carrier protein] <=> trans-2,3-Dehydroacyl-[acyl-carrier protein]. Acyl-[acyl-carrier protein] + NADP+ <=> trans-2,3-Dehydroacyl-[acyl-carrier protein] + NADPH + H+ (R01404, EC 1.3.1.10). Catalysed by enoyl-[acyl-carrier protein] reductase I: A911_06810.
* Deoxycytidine <=> dCMP. dCMP + H2O <=> Deoxycytidine + Orthophosphate (R01664, EC 3.1.3.5). Catalysed by 5'/3'-nucleotidase: surE.
* (R)-S-Lactoylglutathione <=> (R)-Lactate. (R)-S-Lactoylglutathione + H2O <=> Glutathione + (R)-Lactate (R01736, EC 3.1.2.6). Catalysed by hydroxyacylglutathione hydrolase: A911_03925.
* 2-Keto-D-gluconic acid <=> D-Gluconic acid. D-Gluconic acid + FAD <=> 2-Keto-D-gluconic acid + FADH2 (R01741, EC 1.1.99.3). Catalysed by gluconate 2-dehydrogenase alpha chain: A911_02020; gluconate 2-dehydrogenase gamma chain: A911_02015.
* O-Acetyl-L-homoserine <=> L-Homoserine. Acetyl-CoA + L-Homoserine <=> CoA + O-Acetyl-L-homoserine (R01776, EC 2.3.1.31). Catalysed by homoserine O-succinyltransferase/O-acetyltransferase: A911_08310.
* O-Acetyl-L-homoserine <=> L-Homocysteine. O-Acetyl-L-homoserine + Thiosulfate + Thioredoxin + H+ <=> L-Homocysteine + Sulfite + Thioredoxin disulfide + Acetate (R02026). Catalysed by O-acetylhomoserine (thiol)-lyase: A911_08315.
* (S)-Lactaldehyde <=> (S)-Lactate. (S)-Lactaldehyde + NAD+ + H2O <=> (S)-Lactate + NADH + H+ (R01446, EC 1.2.1.22). Catalysed by lactaldehyde dehydrogenase / glycolaldehyde dehydrogenase: A911_02395.
* Arachidonate <=> Phosphatidylcholine. Phosphatidylcholine + H2O <=> 1-Acyl-sn-glycero-3-phosphocholine + Arachidonate (R01317, EC 3.1.1.4). Catalysed by phospholipase A1/A2: A911_06565.
* Nicotinamide-beta-riboside <=> Nicotinamide D-ribonucleotide. Nicotinamide D-ribonucleotide + H2O <=> Nicotinamide-beta-riboside + Orthophosphate (R02323, EC 3.1.3.5). Catalysed by 5'/3'-nucleotidase: surE.
* Nicotinamide D-ribonucleotide <=> NAD+. ATP + Nicotinamide D-ribonucleotide <=> Diphosphate + NAD+ (R00137, EC 2.7.7.18). Catalysed by nicotinate-nucleotide adenylyltransferase: A911_06830.
* Nicotinamide D-ribonucleotide <=> Nicotinate D-ribonucleotide. Nicotinamide D-ribonucleotide + H2O <=> Nicotinate D-ribonucleotide + Ammonia (R02322, EC 3.5.1.42). Catalysed by nicotinamide-nucleotide amidase: A911_05140.
* Deoxyuridine <=> dUMP. dUMP + H2O <=> Deoxyuridine + Orthophosphate (R02102, EC 3.1.3.5). Catalysed by 5'/3'-nucleotidase: surE.
* beta-D-Fructose 6-phosphate <=> alpha-D-Glucose 6-phosphate. alpha-D-Glucose 6-phosphate <=> beta-D-Fructose 6-phosphate (R02740, EC 5.3.1.9). Catalysed by glucose-6-phosphate isomerase: A911_07390.
* 3-Oxoacyl-[acyl-carrier protein] <=> (3R)-3-Hydroxyacyl-[acyl-carrier protein]. (3R)-3-Hydroxyacyl-[acyl-carrier protein] + NADP+ <=> 3-Oxoacyl-[acyl-carrier protein] + NADPH + H+ (R02767, EC 1.1.1.100). Catalysed by 3-oxoacyl-[acyl-carrier protein] reductase: fabG.
* (3R)-3-Hydroxyacyl-[acyl-carrier protein] <=> trans-2,3-Dehydroacyl-[acyl-carrier protein]. (3R)-3-Hydroxyacyl-[acyl-carrier protein] <=> trans-2,3-Dehydroacyl-[acyl-carrier protein] + H2O (R10208, EC 4.2.1.59). Catalysed by 3-hydroxyacyl-[acyl-carrier-protein] dehydratase: fabZ.
* UDP-N-acetylmuramoyl-L-alanine <=> UDP-N-acetylmuramoyl-L-alanyl-D-glutamate. ATP + UDP-N-acetylmuramoyl-L-alanine + D-Glutamate <=> ADP + Orthophosphate + UDP-N-acetylmuramoyl-L-alanyl-D-glutamate (R02783, EC 6.3.2.9). Catalysed by UDP-N-acetylmuramoylalanine--D-glutamate ligase: murD (A911_02105).
* UDP-N-acetylmuramoyl-L-alanyl-gamma-D-glutamyl-L-lysine <=> UDPMurNAc(oyl-L-Ala-D-gamma-Glu-L-Lys-D-Ala-D-Ala). ATP + UDP-N-acetylmuramoyl-L-alanyl-gamma-D-glutamyl-L-lysine + D-Alanyl-D-alanine <=> ADP + Orthophosphate + UDPMurNAc(oyl-L-Ala-D-gamma-Glu-L-Lys-D-Ala-D-Ala) (R04573, EC 6.3.2.10). Catalysed by UDP-N-acetylmuramoyl-tripeptide--D-alanyl-D-alanine ligase: A911_03855.
* UDPMurNAc(oyl-L-Ala-D-gamma-Glu-L-Lys-D-Ala-D-Ala) <=> MurAc(oyl-L-Ala-D-gamma-Glu-L-Lys-D-Ala-D-Ala)-diphospho-undecaprenol. UDPMurNAc(oyl-L-Ala-D-gamma-Glu-L-Lys-D-Ala-D-Ala) + di-trans,poly-cis-Undecaprenyl phosphate <=> UMP + MurAc(oyl-L-Ala-D-gamma-Glu-L-Lys-D-Ala-D-Ala)-diphospho-undecaprenol (R05629, EC 2.7.8.13). Catalysed by phospho-N-acetylmuramoyl-pentapeptide-transferase: mraY.
* MurAc(oyl-L-Ala-D-gamma-Glu-L-Lys-D-Ala-D-Ala)-diphospho-undecaprenol <=> Undecaprenyl-diphospho-N-acetylmuramoyl-(N-acetylglucosamine)-L-alanyl-gamma-D-glutamyl-L-lysyl-D-alanyl-D-alanine. MurAc(oyl-L-Ala-D-gamma-Glu-L-Lys-D-Ala-D-Ala)-diphospho-undecaprenol + UDP-N-acetyl-alpha-D-glucosamine <=> Undecaprenyl-diphospho-N-acetylmuramoyl-(N-acetylglucosamine)-L-alanyl-gamma-D-glutamyl-L-lysyl-D-alanyl-D-alanine + UDP (R05662, EC 2.4.1.227). Catalysed by UDP-N-acetylglucosamine--N-acetylmuramyl-(pentapeptide) pyrophosphoryl-undecaprenol N-acetylglucosamine transferase: murG.
* XTP <=> Xanthosine 5'-phosphate. XTP + H2O <=> Xanthosine 5'-phosphate + Diphosphate (R02720, EC 3.6.1.66). Catalysed by XTP/dITP diphosphohydrolase: A911_06675.
* Pantetheine <=> Pantetheine 4'-phosphate. ATP + Pantetheine <=> ADP + Pantetheine 4'-phosphate (R02971, EC 2.7.1.33). Catalysed by type III pantothenate kinase: A911_01915.
* 3-Mercaptolactate <=> Mercaptopyruvate. 3-Mercaptolactate + NAD+ <=> Mercaptopyruvate + NADH + H+ (R03104, EC 1.1.1.27). Catalysed by L-lactate dehydrogenase: A911_05655.
* UDP-N-acetylmuramoyl-L-alanine <=> UDP-N-acetylmuramate. ATP + UDP-N-acetylmuramate + L-Alanine <=> ADP + Orthophosphate + UDP-N-acetylmuramoyl-L-alanine (R03193, EC 6.3.2.8). Catalysed by UDP-N-acetylmuramate--alanine ligase: murC (A911_05100).
* 3'-AMP <=> Adenosine. 3'-AMP + H2O <=> Adenosine + Orthophosphate (R01562, EC 3.1.3.6). Catalysed by 5'/3'-nucleotidase: surE.
* 3'-UMP <=> Uridine. 3'-UMP + H2O <=> Uridine + Orthophosphate (R01877, EC 3.1.3.6). Catalysed by 5'/3'-nucleotidase: surE.
* Carbamate <=> Carbamoyl phosphate. ATP + Carbamate <=> ADP + Carbamoyl phosphate (R01395, EC 6.3.5.5). Catalysed by carbamoyl-phosphate synthase large subunit: carB; carbamoyl-phosphate synthase small subunit: A911_07200.
* D-Allose 6-phosphate <=> D-Allulose 6-phosphate (R09030, EC 5.3.1.6). Catalysed by ribose 5-phosphate isomerase B: A911_04470.
* Hydrogen selenide <=> Selenophosphoric acid. ATP + Hydrogen selenide + H2O <=> AMP + Selenophosphoric acid + Orthophosphate (R03595, EC 2.7.9.3). Catalysed by selenide, water dikinase: A911_07245.
* Selenophosphoric acid <=> L-Selenocysteinyl-tRNA(Sec). L-Seryl-tRNA(Sec) + Selenophosphoric acid <=> L-Selenocysteinyl-tRNA(Sec) + Orthophosphate (R08219, EC 2.9.1.1). Catalysed by L-seryl-tRNA(Ser) seleniumtransferase: A911_06695.
* Linoleate <=> Phosphatidylcholine. Phosphatidylcholine + H2O <=> 1-Acyl-sn-glycero-3-phosphocholine + Linoleate (R07064, EC 3.1.1.4). Catalysed by phospholipase A1/A2: A911_06565.
* Glutaminyl-tRNA <=> L-Glutamyl-tRNA(Gln). Glutaminyl-tRNA + L-Glutamate + Orthophosphate + ADP <=> L-Glutamyl-tRNA(Gln) + L-Glutamine + ATP + H2O (R03905, EC 6.3.5.7). Catalysed by aspartyl-tRNA(Asn)/glutamyl-tRNA(Gln) amidotransferase subunit A: gatA (A911_05125); aspartyl-tRNA(Asn)/glutamyl-tRNA(Gln) amidotransferase subunit B: gatB (A911_05805); aspartyl-tRNA(Asn)/glutamyl-tRNA(Gln) amidotransferase subunit C: gatC (A911_01935).
* 3'-CMP <=> Cytidine. 3'-CMP + H2O <=> Cytidine + Orthophosphate (R02370, EC 3.1.3.6). Catalysed by 5'/3'-nucleotidase: surE.
* L-Selenocystathionine <=> Selenohomocysteine. L-Selenocystathionine + H2O <=> Selenohomocysteine + Ammonia + Pyruvate (R04941, EC 4.4.1.13). Catalysed by cysteine-S-conjugate beta-lyase: A911_06770.
* Selenohomocysteine <=> L-Selenomethionine. Selenohomocysteine + 5-Methyltetrahydropteroyltri-L-glutamate <=> L-Selenomethionine + Tetrahydropteroyltri-L-glutamate (R09365, EC 2.1.1.14). Catalysed by 5-methyltetrahydropteroyltriglutamate--homocysteine methyltransferase: A911_05825.
* L-Selenomethionine <=> Selenomethionyl-tRNA(Met). ATP + L-Selenomethionine + tRNA(Met) <=> AMP + Diphosphate + Selenomethionyl-tRNA(Met) (R04773, EC 6.1.1.10). Catalysed by methionyl-tRNA synthetase: A911_04065.
* Guanosine 3'-phosphate <=> Guanosine. Guanosine 3'-phosphate + H2O <=> Guanosine + Orthophosphate (R02148, EC 3.1.3.6). Catalysed by 5'/3'-nucleotidase: surE.
* 1-(1-Alkenyl)-sn-glycero-3-phosphoethanolamine <=> O-1-Alk-1-enyl-2-acyl-sn-glycero-3-phosphoethanolamine. O-1-Alk-1-enyl-2-acyl-sn-glycero-3-phosphoethanolamine + H2O <=> 1-(1-Alkenyl)-sn-glycero-3-phosphoethanolamine + Carboxylate (R07379, EC 3.1.1.4). Catalysed by phospholipase A1/A2: A911_06565.
* L-Allothreonine <=> L-2-Amino-3-oxobutanoic acid. L-Allothreonine + NADP+ <=> L-2-Amino-3-oxobutanoic acid + NADPH + H+ (R10851, EC 1.1.1.381). Catalysed by 3-hydroxy acid dehydrogenase / malonic semialdehyde reductase: A911_04040.
* (S)-2-Aminobutanoate <=> 2-Oxobutanoate. (S)-2-Aminobutanoate + 2-Oxoglutarate <=> 2-Oxobutanoate + L-Glutamate (R10991, EC 2.6.1.42). Catalysed by branched-chain amino acid aminotransferase: A911_01300.
* H. pylori KDO2-lipid IVA <=> Stearoyl-KDO2-lipid IVA. Octadecanoyl-[acyl-carrier protein] + H. pylori KDO2-lipid IVA <=> Stearoyl-KDO2-lipid IVA + Acyl-carrier protein (R12193, EC 2.3.1.-). Catalysed by Kdo2-lipid IVA lauroyltransferase/acyltransferase: A911_05495.
* Acyl-[acyl-carrier protein] <=> Acyl phosphate. Acyl-[acyl-carrier protein] + Orthophosphate <=> Acyl phosphate + Acyl-carrier protein (R12240, EC 2.3.1.274). Catalysed by phosphate acyltransferase: A911_01590.
* beta-L-Fucopyranose <=> L-Fucono-1,5-lactone. beta-L-Fucopyranose + NADP+ <=> L-Fucono-1,5-lactone + NADPH + H+ (R13105, EC 1.1.1.435). Catalysed by L-fucose dehydrogenase: A911_02375.
* 2-Dehydro-3-deoxy-L-fuconate <=> (S)-Lactaldehyde. 2-Dehydro-3-deoxy-L-fuconate <=> Pyruvate + (S)-Lactaldehyde (R13181, EC 4.1.2.64). Catalysed by 2-dehydro-3-deoxy-L-fuconate aldolase: A911_02350.
* Acyl-[acyl-carrier protein] + Malonyl-[acyl-carrier protein] <=> 3-Oxoacyl-[acyl-carrier protein] + CO2 + Acyl-carrier protein (R02768, EC 2.3.1.179). Catalysed by 3-oxoacyl-[acyl-carrier-protein] synthase II: A911_02155.

## Other genes on the map
* A911_07180: cbb3-type cytochrome c oxidase subunit I [K00404; EC 7.1.1.9]
* A911_07175: cbb3-type cytochrome c oxidase subunit II [K00405]
* A911_07165: cytochrome c oxidase, cbb3-type, subunit III [K00406]
* A911_07170: cytochrome c oxidase, cbb3-type, subunit IV [K00407]
* A911_05750: ubiquinol-cytochrome c reductase, iron-sulfur subunit [K00411; EC 7.1.1.8]
* A911_05745: putative ubiquinol-cytochrome C reductase cytochrome B subunit [K00412]
* A911_05740: ubiquinol cytochrome c oxidoreductase, cytochrome c1 subunit [K00413]
* A911_05840: F0F1 ATP synthase subunit A [K02108]
* A911_00485: F0F1 ATP synthase subunit B' [K02109]
* A911_00490: F0F1 ATP synthase subunit B [K02109]
* A911_04525: F0F1 ATP synthase subunit C [K02110]
* A911_00500: F0F1 ATP synthase subunit alpha [K02111; EC 7.1.2.2, 7.2.2.1]
* A911_00510: F0F1 ATP synthase subunit beta [K02112; EC 7.1.2.2, 7.2.2.1]
* A911_00495: F0F1 ATP synthase subunit delta [K02113]
* atpC (A911_00515): F0F1 ATP synthase subunit epsilon [K02114]
* A911_00505: F0F1 ATP synthase subunit gamma [K02115]
* A911_05490: lipopolysaccharide heptosyltransferase I [K02841; EC 2.4.99.23]
* A911_05560: ADP-heptose--LPS heptosyltransferase II [K02843; EC 2.4.99.24]
* A911_02555: penicillin-binding protein [K03587; EC 3.4.16.4]
* A911_02480: Multimodular transpeptidase-transglycosylase [K05366; EC 2.4.99.28, 3.4.16.4]
* A911_03185: penicillin-binding protein 2 [K05515; EC 3.4.16.4]
* A911_05585: cytochrome c553 [K08738]
* A911_00100: fumarylacetoacetate hydrolase family protein [K29029; EC 5.3.2.2]

## Modules complete in this genome
* Valine/isoleucine biosynthesis, pyruvate => valine / 2-oxobutanoate => isoleucine (M00019)
* Serine biosynthesis, glycerate-3P => serine (M00020)
* Cysteine biosynthesis, serine => cysteine (M00021)
* Shikimate pathway, phosphoenolpyruvate + erythrose-4P => chorismate (M00022)
* Tryptophan biosynthesis, chorismate => tryptophan (M00023)
* Histidine biosynthesis, PRPP => histidine (M00026)
* Adenine ribonucleotide biosynthesis, IMP => ADP,ATP (M00049)
* Guanine ribonucleotide biosynthesis, IMP => GDP,GTP (M00050)
* Pyrimidine ribonucleotide biosynthesis, UMP => UDP/UTP,CDP/CTP (M00052)
* Cytochrome c oxidase, cbb3-type (M00156)
* Deoxyribonucleotide biosynthesis, ADP/GDP/CDP/UDP => dATP/dGTP/dCTP/dUTP (M00053)
* CMP-KDO biosynthesis, ribulose-5P => CMP-KDO (M00063)
* ADP-LDmanHep biosynthesis, sedoheptulose-7P => ADP-LDmanHep (M00064)
* NADH:quinone oxidoreductase, prokaryotes (M00144)
* Citrate cycle, first carbon oxidation, oxaloacetate => 2-oxoglutarate (M00010)
* Glycolysis, core module involving three-carbon compounds (M00002)
* Gluconeogenesis, oxaloacetate => fructose-6P (M00003)
* PRPP biosynthesis, ribose-5P => PRPP (M00005)
* Pentose phosphate pathway, non-oxidative phase, fructose-6P => ribose-5P (M00007)
* Proline biosynthesis, glutamate => proline (M00015)
* Lysine biosynthesis, succinyl-DAP pathway, aspartate => lysine (M00016)
* Threonine biosynthesis, aspartate => homoserine => threonine (M00018)
* Coenzyme A biosynthesis, pantothenate => CoA (M00120)
* Heme biosynthesis, plants and bacteria, glutamate => heme (M00121)
* Biotin biosynthesis, pimeloyl-ACP/CoA => biotin (M00123)
* Cytochrome bc1 complex respiratory unit (M00151)
* Dissimilatory nitrate reduction, nitrate => ammonia (M00530)
* Isoleucine biosynthesis, threonine => 2-oxobutanoate => isoleucine (M00570)
* Pimeloyl-ACP biosynthesis, BioC-BioH pathway, malonyl-ACP => pimeloyl-ACP (M00572)
* F-type ATPase, prokaryotes and chloroplasts (M00157)
* Phosphate acetyltransferase-acetate kinase pathway, acetyl-CoA => acetate (M00579)
* Leucine biosynthesis, 2-oxoisovalerate => 2-oxoisocaproate (M00432)
* Fatty acid biosynthesis, initiation (M00082)
* Fatty acid biosynthesis, elongation (M00083)
* Pyruvate oxidation, pyruvate => acetyl-CoA (M00307)
* Phosphatidylethanolamine (PE) biosynthesis, PA => PS => PE (M00093)
* Arginine biosynthesis, ornithine => arginine (M00844)
* Molybdenum cofactor biosynthesis, GTP => molybdenum cofactor (M00880)
* Menaquinone biosynthesis, modified futalosine pathway (M00931)
* CMP-Neu5Ac biosynthesis, bacteria, UDP-GlcNAc => CMP-Neu5Ac (M00922)
* Proline degradation, proline => glutamate (M00970)
* UDP-GlcNAc biosynthesis, prokaryotes, Fru-6P => UDP-GlcNAc (M00909)
* UDP-MurNAc biosynthesis, Fru-6P => UDP-MurNAc (M00995)
* PreQ1 biosynthesis, GTP => 7-Aminomethyl-7-deazaguanine (M00988)
* CMP-Pse5Ac7Ac biosynthesis, UDP-GlcNAc => CMP-Pse5Ac7Ac (M01007)
* UDP-BacNAc4NAc biosynthesis, UDP-GlcNAc => UDP-BacNAc4NAc (M01010)
* CMP-Leg5Ac7Ac biosynthesis, UDP-BacNAc4NAc => CMP-Leg5Ac7Ac (M01011)

## Related pathways
* Glycolysis / Gluconeogenesis; Citrate cycle (TCA cycle); Pentose phosphate pathway; Pentose and glucuronate interconversions; Fructose and mannose metabolism; Galactose metabolism; Fatty acid biosynthesis; Secondary bile acid biosynthesis; Ubiquinone and other terpenoid-quinone biosynthesis; Oxidative phosphorylation; Arginine biosynthesis; Purine metabolism; Pyrimidine metabolism; Alanine, aspartate and glutamate metabolism; Glycine, serine and threonine metabolism; Monobactam biosynthesis; Cysteine and methionine metabolism; Valine, leucine and isoleucine degradation; Valine, leucine and isoleucine biosynthesis; Lysine biosynthesis; Arginine and proline metabolism; Carbapenem biosynthesis; Histidine metabolism; Tyrosine metabolism; Phenylalanine metabolism; Tryptophan metabolism; Phenylalanine, tyrosine and tryptophan biosynthesis; Novobiocin biosynthesis; beta-Alanine metabolism; Taurine and hypotaurine metabolism; Selenocompound metabolism; Cyanoamino acid metabolism; D-Amino acid metabolism; Glutathione metabolism; Starch and sucrose metabolism; Amino sugar and nucleotide sugar metabolism; Streptomycin biosynthesis; Lipopolysaccharide biosynthesis; O-Antigen nucleotide sugar biosynthesis; Exopolysaccharide biosynthesis; Peptidoglycan biosynthesis; Teichoic acid biosynthesis; Glycerolipid metabolism; Inositol phosphate metabolism; Glycerophospholipid metabolism; Ether lipid metabolism; alpha-Linolenic acid metabolism; Pyruvate metabolism; Aminobenzoate degradation; Glyoxylate and dicarboxylate metabolism; Propanoate metabolism; Butanoate metabolism; C5-Branched dibasic acid metabolism; One carbon pool by folate; Methane metabolism; Carbon fixation by Calvin cycle; Other carbon fixation pathways; Thiamine metabolism; Riboflavin metabolism; Vitamin B6 metabolism; Nicotinate and nicotinamide metabolism; Pantothenate and CoA biosynthesis; Biotin metabolism; Folate biosynthesis; Porphyrin metabolism; Terpenoid backbone biosynthesis; Nitrogen metabolism; Sulfur metabolism; Biosynthesis of various plant secondary metabolites
